One subsystem of AGORA2 Staphylococcus aureus M1015, a genome-scale metabolic model of Staphylococcus aureus M1015, version 2.01: 13 reactions and 16 genes.

- N-acetylneuraminate → N-acetyl-D-mannosamine + Pyruvate in the cytosol. N-Acetylneuraminate lyase (EC 4.1.3.3), encoded by U55_RS05515.
- N-acetyl-D-mannosamine + ATP → N-acetyl-D-mannosamine 6-phosphate(2-) + ADP + proton in the cytosol. N-Acetyl-D-Mannosamine Kinase (EC 2.7.1.60), encoded by U55_RS05520.
- N-acetyl-D-mannosamine 6-phosphate(2-) ⇌ N-acetyl-D-glucosamine 6-phosphate(2-) in the cytosol. N-acetylmannosamine 6-phosphate epimerase (EC 5.1.3.9), encoded by U55_RS05530.
- N-acetyl-D-glucosamine 6-phosphate(2-) + Water → Acetate + D-Glucosamine 6-phosphate in the cytosol. N-Acetylglucosamine-6-Phosphate Deacetylase (EC 3.5.1.25), encoded by U55_RS07995.
- D-Glucosamine 6-phosphate + Water → D-Fructose 6-phosphate + Ammonium in the cytosol. Glucosamine-6-Phosphate Deaminase (EC 3.5.99.6), encoded by U55_RS07355.
- D-Fructose 6-phosphate + L-glutamine → D-Glucosamine 6-phosphate + L-glutamate in the cytosol. Glutamine-Fructose-6-Phosphate Transaminase (EC 2.6.1.16), encoded by 1158709.3.2170.peg.
- Water + UDP-N-acetyl-alpha-D-glucosamine(2-) ⇌ N-acetyl-D-mannosamine + proton + UDP in the cytosol. UDP-N-acetyl-D-glucosamine 2-epimerase (Hydrolysis) (EC 3.2.1.183, 5.1.3.14, 5.1.3.7), encoded by U55_RS14895 or U55_RS04785 or U55_RS04740.
- N-Acetyl-D-glucosamine 1-phosphate + proton + UTP → Diphosphate + UDP-N-acetyl-alpha-D-glucosamine(2-) in the cytosol. UDP-N-Acetylglucosamine Diphosphorylase (EC 2.7.7.23), encoded by 1158709.3.562_5_4.peg.
- UDP-N-acetyl-alpha-D-glucosamine(2-) ⇌ UDP-N-acetyl-D-mannosamine in the cytosol. UDP-N-acetylglucosamine 2-epimerase (EC 5.1.3.14), encoded by U55_RS04785 or U55_RS04740 or U55_RS14895.
- UDP-N-acetyl-D-mannosamine + Undecaprenyl diphospho N-acetyl-glucosamine ⇌ N-Acetyl-beta-D-mannosaminyl-1,4-N-acetyl-D- glucosaminyldiphosphoundecaprenol + proton + UDP in the cytosol. beta-1,4-N-acetylmannosaminyltransferase (EC 2.4.1.187), encoded by U55_RS07675.
- Water + 2 Nicotinamide adenine dinucleotide + UDP-N-acetyl-D-mannosamine → 3 proton + 2 Nicotinamide adenine dinucleotide - reduced + UDP-N-acetyl-D-mannosaminouronate in the cytosol. UDP-N-acetyl-D-mannosamine oxidoreductase (EC 1.1.1.336), encoded by U55_RS04780.
- UDP-N-acetyl-alpha-D-glucosamine(2-) ⇌ UDP-N-acetyl-D-galactosamine(2-) in the cytosol. UDP-N-Acetylglucosamine 4-Epimerase (EC 5.1.3.7), encoded by U55_RS04775 or U55_RS04600.
- Phosphoenolpyruvate + UDP-N-acetyl-alpha-D-glucosamine(2-) ⇌ hydrogenphosphate + UDP-N-acetyl-3-O-(1-carboxyvinyl)-D-glucosamine in the cytosol. UDP-N-acetylglucosamine 1-carboxyvinyltransferase (EC 2.5.1.7), encoded by U55_RS14840 or U55_RS14960.

Subsystem: Aminosugar metabolism